Pathway: Amino sugar and nucleotide sugar metabolism - Brachyspira pilosicoli B2904
KEGG pathway bpj00520
Organism: Brachyspira pilosicoli B2904 (Prokaryotes > Bacteria > Spirochaetota > Brachyspira)
Derived from the reference map by orthology, which does not show that the pathway is active here.
Class: Metabolism > Carbohydrate metabolism

[GDP-D-Rha4N biosynthesis, Fru-6P => GDP-D-Rha4N (module M01006, complete in this genome)]
1. D-Fructose 6-phosphate <=> D-Mannose 6-phosphate. D-Mannose 6-phosphate <=> D-Fructose 6-phosphate (R00772, EC 5.3.1.8). Catalysed by mannose-6-phosphate isomerase: B2904_orf888.
2. D-Mannose 6-phosphate <=> D-Mannose 1-phosphate (R01818, EC 5.4.2.8). Catalysed by phosphomannomutase: B2904_orf1400.
3. D-Mannose 1-phosphate <=> GDP-mannose. GTP + D-Mannose 1-phosphate <=> Diphosphate + GDP-mannose (R00885, EC 2.7.7.13). Catalysed by mannose-1-phosphate guanylyltransferase: B2904_orf2312.
4. GDP-mannose => GDP-4-dehydro-6-deoxy-D-mannose. GDP-mannose <=> GDP-4-dehydro-6-deoxy-D-mannose + H2O (R00888, EC 4.2.1.47). Catalysed by GDPmannose 4,6-dehydratase: gmd (B2904_orf2438).
5. GDP-4-dehydro-6-deoxy-D-mannose => GDP-4-amino-4,6-dideoxy-alpha-D-mannose. GDP-4-amino-4,6-dideoxy-alpha-D-mannose + 2-Oxoglutarate <=> GDP-4-dehydro-6-deoxy-D-mannose + L-Glutamate (R10460, EC 2.6.1.102). Catalysed by perosamine synthetase: B2904_orf1896.

[UDP-Gal biosynthesis, Gal => UDP-Gal (module M00554, complete in this genome)]
1. alpha-D-Galactose => alpha-D-Galactose 1-phosphate. ATP + alpha-D-Galactose <=> ADP + alpha-D-Galactose 1-phosphate (R01092, EC 2.7.1.6). Catalysed by galactokinase: B2904_orf121, B2904_orf1421.
2. alpha-D-Galactose 1-phosphate <=> UDP-alpha-D-galactose. UDP-glucose + alpha-D-Galactose 1-phosphate <=> D-Glucose 1-phosphate + UDP-alpha-D-galactose (R00955, EC 2.7.7.12). Catalysed by UDPglucose--hexose-1-phosphate uridylyltransferase: galT (B2904_orf1382), B2904_orf2121.

[UDP-MurNAc biosynthesis, Fru-6P => UDP-MurNAc (module M00995, partly present)]
1. D-Fructose 6-phosphate => D-Glucosamine 6-phosphate. L-Glutamine + D-Fructose 6-phosphate <=> L-Glutamate + D-Glucosamine 6-phosphate (R00768, EC 2.6.1.16). Catalysed by glutamine---fructose-6-phosphate transaminase (isomerizing): B2904_orf1545, B2904_orf1546.
2. D-Glucosamine 6-phosphate <=> alpha-D-Glucosamine 1-phosphate. Reaction R02060. No gene is listed for this step.
3. alpha-D-Glucosamine 1-phosphate => N-Acetyl-alpha-D-glucosamine 1-phosphate. Acetyl-CoA + alpha-D-Glucosamine 1-phosphate <=> CoA + N-Acetyl-alpha-D-glucosamine 1-phosphate (R05332, EC 2.3.1.157). Catalysed by bifunctional UDP-N-acetylglucosamine pyrophosphorylase / glucosamine-1-phosphate N-acetyltransferase: glmU (B2904_orf1012).
4. N-Acetyl-alpha-D-glucosamine 1-phosphate => UDP-N-acetyl-alpha-D-glucosamine. UTP + N-Acetyl-alpha-D-glucosamine 1-phosphate <=> Diphosphate + UDP-N-acetyl-alpha-D-glucosamine (R00416, EC 2.7.7.23). Catalysed by bifunctional UDP-N-acetylglucosamine pyrophosphorylase / glucosamine-1-phosphate N-acetyltransferase: glmU.
5. UDP-N-acetyl-alpha-D-glucosamine => UDP-N-acetyl-3-(1-carboxyvinyl)-D-glucosamine. Phosphoenolpyruvate + UDP-N-acetyl-alpha-D-glucosamine <=> UDP-N-acetyl-3-(1-carboxyvinyl)-D-glucosamine + Orthophosphate (R00660, EC 2.5.1.7). Catalysed by UDP-N-acetylglucosamine 1-carboxyvinyltransferase: B2904_orf57.
6. UDP-N-acetyl-3-(1-carboxyvinyl)-D-glucosamine => UDP-N-acetylmuramate. UDP-N-acetylmuramate + NAD+ <=> UDP-N-acetyl-3-(1-carboxyvinyl)-D-glucosamine + NADH + H+ (R03191, EC 1.3.1.98). Catalysed by UDP-N-acetylmuramate dehydrogenase: B2904_orf1048, murB (B2904_orf2134). Alternatively: UDP-N-acetylmuramate + NADP+ <=> UDP-N-acetyl-3-(1-carboxyvinyl)-D-glucosamine + NADPH + H+ (R03192, EC 1.3.1.98). Catalysed by UDP-N-acetylmuramate dehydrogenase: B2904_orf1048, murB.

[UDP-Glc biosynthesis, Glc => UDP-Glc (module M00549, partly present)]
1. alpha-D-Glucose => alpha-D-Glucose 6-phosphate. ATP + alpha-D-Glucose <=> ADP + alpha-D-Glucose 6-phosphate (R01786, EC 2.7.1.2). Catalysed by glucokinase: B2904_orf2275.
2. alpha-D-Glucose 6-phosphate <=> D-Glucose 1-phosphate. D-Glucose 1-phosphate <=> alpha-D-Glucose 6-phosphate (R00959, EC 5.4.2.2). Catalysed by phosphoglucomutase: B2904_orf2626.
3. D-Glucose 1-phosphate <=> UDP-glucose. Reaction R00289. No gene is listed for this step.

[UDP-Xyl/L-Ara biosynthesis, UDP-Glc => UDP-Xyl => UDP-L-Ala (module M00997, partly present)]
1. UDP-glucose => UDP-glucuronate. UDP-glucose + H2O + 2 NAD+ <=> UDP-glucuronate + 2 NADH + 2 H+ (R00286, EC 1.1.1.22). Catalysed by UDPglucose 6-dehydrogenase: ugd (B2904_orf1655).
2. UDP-glucuronate => UDP-D-xylose. UDP-glucuronate <=> UDP-D-xylose + CO2 (R01384, EC 4.1.1.35). Catalysed by UDP-glucuronate decarboxylase: B2904_orf2569.
3. UDP-D-xylose <=> UDP-L-arabinose. Reaction R01473. No gene is listed for this step.

[Further reactions]
UDP-glucose <=> UDP-alpha-D-galactose (R00291, EC 5.1.3.2). Catalysed by UDP-glucose 4-epimerase: galE (B2904_orf961).
D-Glucosamine 6-phosphate => D-Fructose 6-phosphate. D-Glucosamine 6-phosphate + H2O <=> D-Fructose 6-phosphate + Ammonia (R00765, EC 3.5.99.6). Catalysed by glucosamine-6-phosphate deaminase: B2904_orf1387, nagB (B2904_orf2445).
N-Acetyl-D-glucosamine <=> N-Acetyl-D-mannosamine (R01207, EC 5.1.3.8). Catalysed by N-acylglucosamine 2-epimerase: B2904_orf444.
N-Acetyl-D-mannosamine 6-phosphate <=> N-Acetyl-D-glucosamine 6-phosphate. N-Acetyl-D-glucosamine 6-phosphate <=> N-Acetyl-D-mannosamine 6-phosphate (R02087, EC 5.1.3.9). Catalysed by N-acylglucosamine-6-phosphate 2-epimerase: B2904_orf1689.
N-Acetyl-D-glucosamine 6-phosphate => D-Glucosamine 6-phosphate. N-Acetyl-D-glucosamine 6-phosphate + H2O <=> D-Glucosamine 6-phosphate + Acetate (R02059, EC 3.5.1.25). Catalysed by N-acetylglucosamine-6-phosphate deacetylase: nagA (B2904_orf1386).
N-Acetyl-D-glucosamine => N-Acetyl-D-glucosamine 6-phosphate. Protein N(pi)-phospho-L-histidine + N-Acetyl-D-glucosamine <=> Protein histidine + N-Acetyl-D-glucosamine 6-phosphate (R05199, EC 2.7.1.193). Catalysed by sugar PTS system EIIA component: B2904_orf1934; N-acetylglucosamine PTS system EIICBA or EIICB component: B2904_orf985.
Chitobiose => N-Acetyl-D-glucosamine. Chitobiose + H2O <=> 2 N-Acetyl-D-glucosamine (R00022, EC 3.2.1.52). Catalysed by beta-N-acetylhexosaminidase: bglX (B2904_orf738).
N-Acetylmuramate => N-Acetylmuramic acid 6-phosphate. N-Acetylmuramate + Protein N(pi)-phospho-L-histidine <=> N-Acetylmuramic acid 6-phosphate + Protein histidine (R08559, EC 2.7.1.192). Catalysed by sugar PTS system EIIA component: B2904_orf1934.
alpha-D-Glucose 6-phosphate <=> beta-D-Fructose 6-phosphate (R02740, EC 5.3.1.9). Catalysed by glucose-6-phosphate isomerase: pgi (B2904_orf1844).
alpha-D-Glucose 6-phosphate <=> D-Fructose 6-phosphate (R13199, EC 5.3.1.9). Catalysed by glucose-6-phosphate isomerase: pgi.
D-Glucose 1-phosphate <=> ADP-glucose. ATP + D-Glucose 1-phosphate <=> Diphosphate + ADP-glucose (R00948, EC 2.7.7.27). Catalysed by glucose-1-phosphate adenylyltransferase: B2904_orf1236.
D-Glucose 1-phosphate <=> CDP-glucose. CTP + D-Glucose 1-phosphate <=> Diphosphate + CDP-glucose (R00956, EC 2.7.7.33). Catalysed by glucose-1-phosphate cytidylyltransferase: B2904_orf115.
D-Glucose 1-phosphate => dTDP-glucose. dTTP + D-Glucose 1-phosphate <=> Diphosphate + dTDP-glucose (R02328, EC 2.7.7.24). Catalysed by glucose-1-phosphate thymidylyltransferase: B2904_orf2229.
D-Glucose => alpha-D-Glucose 6-phosphate. Protein N(pi)-phospho-L-histidine + D-Glucose <=> Protein histidine + alpha-D-Glucose 6-phosphate (R02738, EC 2.7.1.199). Catalysed by sugar PTS system EIIA component: B2904_orf1934; maltose/glucose PTS system EIICB component: B2904_orf859; glucose PTS system EIICBA or EIICB component: B2904_orf1687, ptsG (B2904_orf782).

[Compounds on the reference map, across all species]
UDP-glucose; D-Glucose; UDP-N-acetyl-alpha-D-glucosamine; UDP-alpha-D-galactose; D-Fructose 6-phosphate; D-Fructose; GDP-mannose; D-Glucose 1-phosphate; CMP-N-acetylneuraminate; N-Acetyl-D-glucosamine; D-Mannose; UDP-glucuronate; D-Xylose; UDP-D-xylose; D-Glucuronate; UDP-N-acetyl-D-galactosamine; D-Arabinose; L-Arabinose; alpha-D-Glucose; N-Acetylneuraminate; D-Mannose 6-phosphate; GDP-L-fucose; D-Glucosamine; D-Galacturonate; D-Glucosamine 6-phosphate; N-Acetyl-D-glucosamine 6-phosphate; GDP-glucose; alpha-D-Galactose 1-phosphate; Chitin; ADP-glucose; CDP-glucose; UDP-D-galacturonate; D-Mannose 1-phosphate; N-Acetyl-D-mannosamine; alpha-D-Glucose 6-phosphate; Pectin; Chitosan; UDP-L-arabinose; GDP-D-mannuronate; alpha-D-Galactose; Ferricytochrome b5; Ferrocytochrome b5; L-Fucose; UDP-N-acetylmuramate; N-Acetyl-D-galactosamine; UDP-N-acetyl-D-mannosamine; CDP-4-dehydro-6-deoxy-D-glucose; GDP-4-dehydro-6-deoxy-D-mannose; UDP-apiose; Chitobiose; CDP-abequose; UDP-L-rhamnose; GDP-L-galactose; 1,4-beta-D-Xylan; Arabinan; N-Acetylmuramate; GDP-6-deoxy-D-talose; L-Fucose 1-phosphate; GDP-6-deoxy-D-mannose; N-Glycoloyl-neuraminate; CDP-3,6-dideoxy-D-glucose; CDP-3,6-dideoxy-D-mannose; CMP-N-glycoloylneuraminate; UDP-alpha-D-galactofuranose; beta-L-Arabinose 1-phosphate; 1-Phospho-alpha-D-galacturonate; UDP-4-dehydro-6-deoxy-D-glucose; N-Acetyl-D-mannosamine 6-phosphate; CDP-4-dehydro-3,6-dideoxy-D-glucose; N-Acetyl-alpha-D-glucosamine 1-phosphate; UDP-N-acetyl-2-amino-2-deoxy-D-glucuronate; UDP-2-acetamido-4-dehydro-2,6-dideoxyglucose; UDP-2-acetamido-4-amino-2,4,6-trideoxy-alpha-D-glucose; UDP-N-acetyl-3-(1-carboxyvinyl)-D-glucosamine; D-Glucuronate 1-phosphate; D-Glucosaminide; alpha-D-Glucosamine 1-phosphate; UDP-N-acetyl-D-mannosaminouronate; N-Acetylneuraminate 9-phosphate; D-Galactosamine 6-phosphate; UDP-6-sulfoquinovose; UDP-N-acetyl-D-galactosaminuronic acid; GDP-L-gulose; UDP-L-Ara4N; UDP-L-Ara4FN; UDP-L-Ara4O; Undecaprenyl phosphate alpha-L-Ara4FN; Undecaprenyl phosphate alpha-L-Ara4N; alpha-D-Arabinopyranose 1-phosphate; N-Acetylmuramic acid 6-phosphate; GDP-D-arabinopyranose; CDP-4-dehydro-3,6-dideoxy-D-glucose epimer; CDP-ascarylose; UDP-4-keto-rhamnose; N-Acetyl-alpha-D-galactosamine 1-phosphate; UDP-L-arabinofuranose; UDP-2,3-diacetamido-2,3-dideoxy-alpha-D-glucuronate; UDP-2,3-diacetamido-2,3-dideoxy-alpha-D-mannuronate; 1,6-Anhydro-N-acetyl-beta-muramate; UDP-2-acetamido-2,6-dideoxy-beta-L-arabino-hexos-4-ulose; UDP-4-amino-4,6-dideoxy-N-acetyl-beta-L-altrosamine; UDP-2,4-bis(acetamido)-2,4,6-trideoxy-beta-L-altropyranose; 2,4-Bis(acetamido)-2,4,6-trideoxy-beta-L-altropyranose; Pseudaminic acid; CMP-pseudaminic acid; UDP-N,N'-diacetylbacillosamine; UDP-2-acetamido-3-amino-2,3-dideoxy-alpha-D-glucuronate; UDP-2-acetamido-2-deoxy-alpha-D-ribo-hex-3-uluronate; N,N'-Diacetyllegionaminate; CMP-N,N'-diacetyllegionaminate; 2,4-Diacetamido-2,4,6-trideoxy-D-mannopyranose; GDP-4-amino-4,6-dideoxy-alpha-D-mannose; GDP-4-acetamido-4,6-dideoxy-alpha-D-mannose; 3-Deoxy-D-glycero-D-galacto-non-2-ulopyranosonate; N-Acetylmuramic acid alpha-1-phosphate; 3-Deoxy-D-glycero-D-galacto-non-2-ulopyranosonate 9-phosphate; CMP-3-deoxy-D-glycero-D-galacto-non-2-ulopyranosonate; alpha-D-Galactosamine 1-phosphate

[Modules complete in this genome]
UDP-Gal biosynthesis, Gal => UDP-Gal (M00554)
GDP-D-Rha4N biosynthesis, Fru-6P => GDP-D-Rha4N (M01006)
GDP-Man biosynthesis, Fru-6P => GDP-Man (M01000)

[Related pathways]
Glycolysis / Gluconeogenesis; Pentose and glucuronate interconversions; Fructose and mannose metabolism; Galactose metabolism; Ascorbate and aldarate metabolism; Starch and sucrose metabolism; Polyketide sugar unit biosynthesis; Lipopolysaccharide biosynthesis; Peptidoglycan biosynthesis
